Fructose and mannose metabolism in an organism or community that the file does not name
Subsystem of model_Cauris2020 (icakin/Candidas), a genome-scale metabolic model of an organism or community that the file does not name. It holds 23 reactions and 31 genes.

1. D-Fructose 1-phosphate <=> Glycerone phosphate + D-Glyceraldehyde (R02568__cyto), EC 4.1.2.13
   C01094_D-Fructose 1-phosphate ⇌ C00111_Glycerone phosphate + C00577_D-Glyceraldehyde  (cytoplasmic)
   Genes: XP_025342563.1

2. beta-D-Fructose 1,6-bisphosphate <=> Glycerone phosphate + D-Glyceraldehyde 3-phosphate (R01070__cyto), EC 4.1.2.13
   C05378_beta-D-Fructose 1,6-bisphosphate ⇌ C00111_Glycerone phosphate + C00118_D-Glyceraldehyde 3-phosphate  (cytoplasmic)
   Genes: XP_025342563.1

3. D-Glyceraldehyde 3-phosphate <=> Glycerone phosphate (R01015__cyto), EC 2.4.1.205
   C00118_D-Glyceraldehyde 3-phosphate ⇌ C00111_Glycerone phosphate  (cytoplasmic)
   Genes: XP_025341029.1

4. ATP + D-Glyceraldehyde <=> ADP + D-Glyceraldehyde 3-phosphate (R01059__cyto), EC 2.7.1.28
   C00002_ATP + C00577_D-Glyceraldehyde ⇌ C00008_ADP + C00118_D-Glyceraldehyde 3-phosphate  (cytoplasmic)
   Genes: XP_025344224.1

5. ATP + D-Fructose <=> ADP + beta-D-Fructose 6-phosphate (R00867__cyto), EC 2.7.1.1, 2.7.1.4
   C00002_ATP + C00095_D-Fructose ⇌ C00008_ADP + C05345_beta-D-Fructose 6-phosphate  (cytoplasmic)
   Genes: XP_025342548.1 or XP_025343090.1 or XP_025343315.1

6. ATP + D-Mannose <=> ADP + D-Mannose 6-phosphate (R01326__cyto), EC 2.7.1.1, 2.7.1.7
   C00002_ATP + C00159_D-Mannose ⇌ C00008_ADP + C00275_D-Mannose 6-phosphate  (cytoplasmic)
   Genes: XP_025342548.1 or XP_025343090.1 or XP_025343315.1

7. D-Mannose 6-phosphate <=> D-Mannose 1-phosphate (R01818__cyto), EC 5.4.2.8
   C00275_D-Mannose 6-phosphate ⇌ C00636_D-Mannose 1-phosphate  (cytoplasmic)
   Genes: XP_025341134.1

8. GTP + D-Mannose 1-phosphate <=> Diphosphate + GDP-mannose (R00885__cyto), EC 2.7.7.13
   C00636_D-Mannose 1-phosphate + C00044_GTP ⇌ C00096_GDP-mannose + C00013_Diphosphate  (cytoplasmic)
   Genes: XP_025342482.1

9. GDP-mannose + Mannan(n) <=> GDP + Mannan(n+1) (R00887__cyto)
   C00096_GDP-mannose ⇌ C00464_Mannan + C00035_GDP  (cytoplasmic)

10. D-Mannose 6-phosphate <=> beta-D-Fructose 6-phosphate (R01819__cyto), EC 5.3.1.8
   C00275_D-Mannose 6-phosphate ⇌ C05345_beta-D-Fructose 6-phosphate  (cytoplasmic)
   Genes: XP_025343487.1

11. beta-D-Fructose 2,6-bisphosphate + H2O <=> beta-D-Fructose 6-phosphate + Orthophosphate (R02731__cyto), EC 3.1.3.46
   C00665_beta-D-Fructose 2,6-bisphosphate + C00001 ⇌ C05345_beta-D-Fructose 6-phosphate + C00009_Orthophosphate  (cytoplasmic)
   Genes: XP_025340854.1 or XP_025341834.1 or XP_025342652.1 or XP_025342994.1 or XP_025343016.1 or XP_025343521.1 or XP_025343755.1

12. ATP + beta-D-Fructose 6-phosphate => ADP + beta-D-Fructose 1,6-bisphosphate (R04779__cyto), EC 2.7.1.11
   C00002_ATP + C05345_beta-D-Fructose 6-phosphate → C05378_beta-D-Fructose 1,6-bisphosphate + C00008_ADP  (cytoplasmic)
   Genes: XP_025340245.1 or XP_025341699.1

13. beta-D-Fructose 1,6-bisphosphate + H2O => beta-D-Fructose 6-phosphate + Orthophosphate (R04780__cyto), EC 3.1.3.11
   C05378_beta-D-Fructose 1,6-bisphosphate + C00001 → C05345_beta-D-Fructose 6-phosphate + C00009_Orthophosphate  (cytoplasmic)
   Genes: XP_025342485.1

14. ATP + beta-D-Fructose 6-phosphate => ADP + beta-D-Fructose 2,6-bisphosphate (R02732__cyto), EC 2.7.1.105
   C00002_ATP + C05345_beta-D-Fructose 6-phosphate → C00008_ADP + C00665_beta-D-Fructose 2,6-bisphosphate  (cytoplasmic)
   Genes: XP_025344229.1

15. NADP+ + Mannitol <=> NADPH + H+ + D-Fructose (R00870__cyto), EC 1.1.1.138
   C00392_Mannitol + C00006_NADP+ ⇌ C00005_NADPH + C00080_H+ + C00095_D-Fructose  (cytoplasmic)
   Genes: XP_025340417.1 or XP_025340439.1 or XP_025341008.1 or XP_025341358.1

16. L-Rhamnofuranose + NAD+ <=> L-Rhamnono-1,4-lactone + NADH + H+ (R03942__cyto), EC 1.1.1.173
   C02431_L-Rhamnofuranose + C00003_NAD+ ⇌ C00004_NADH + C00080_H+ + C02991_L-Rhamnono-1,4-lactone  (cytoplasmic)
   Genes: XP_025341984.1

17. L-Rhamnono-1,4-lactone + H2O <=> L-Rhamnonate (R03772__cyto), EC 3.1.1.65
   C02991_L-Rhamnono-1,4-lactone + C00001 ⇌ C01934_L-Rhamnonate  (cytoplasmic)
   Genes: XP_025341983.1

18. L-Rhamnonate <=> 2-Dehydro-3-deoxy-L-rhamnonate + H2O (R03774__cyto), EC 1.14.14.81
   C01934_L-Rhamnonate ⇌ C03979_2-Dehydro-3-deoxy-L-rhamnonate + C00001  (cytoplasmic)
   Genes: XP_025341978.1

19. NAD+ + D-Sorbitol => NADH + H+ + D-Fructose (R00875__cyto), EC 1.1.1.14, 1.1.1.15
   C00003_NAD+ + C00794_D-Sorbitol → C00004_NADH + C00080_H+ + C00095_D-Fructose  (cytoplasmic)
   Genes: XP_025340416.1

20. 2-Phospho-D-glycerate <=> 3-Phospho-D-glycerate (R01518__cyto), EC 5.4.2.12, 5.4.2.11
   C00631_2-Phospho-D-glycerate ⇌ C00197_3-Phospho-D-glycerate  (cytoplasmic)
   Genes: XP_025340516.1 or XP_025341764.1

21. D-Allose 6-phosphate <=> D-Allulose 6-phosphate (R09030__cyto), EC 5.3.1.6
   C02962_D-Allose 6-phosphate ⇌ C18096_D-Allulose 6-phosphate  (cytoplasmic)
   Genes: XP_025342165.1

22. beta-D-Fructose 2,6-bisphosphate + H2O <=> beta-D-Fructose 6-phosphate + Orthophosphate (R02731__mito), EC 3.1.3.46
   C00001 + C00665_beta-D-Fructose 2,6-bisphosphate ⇌ C05345_beta-D-Fructose 6-phosphate + C00009_Orthophosphate  (mitochondria)
   Genes: XP_025340854.1 or XP_025341834.1 or XP_025342652.1 or XP_025342994.1 or XP_025343016.1 or XP_025343521.1 or XP_025343755.1

23. ATP + beta-D-Fructose 6-phosphate => ADP + beta-D-Fructose 2,6-bisphosphate (R02732__mito), EC 2.7.1.105
   C00002_ATP + C05345_beta-D-Fructose 6-phosphate → C00008_ADP + C00665_beta-D-Fructose 2,6-bisphosphate  (mitochondria)
   Genes: XP_025344229.1